A KEGG organism pathway
Organism: Helicobacter pylori oki898 (Prokaryotes > Bacteria > Campylobacterota > Helicobacter)
Derived from the reference map by orthology, which does not show that the pathway is active here.
Only part of this genome's gene assignments is listed here.

Reactions:
O-Phospho-4-hydroxy-L-threonine => 2-Amino-3-oxo-4-phosphonooxybutyrate. O-Phospho-4-hydroxy-L-threonine + NAD+ <=> 2-Amino-3-oxo-4-phosphonooxybutyrate + NADH + H+ (R05681, EC 1.1.1.262). Catalysed by 4-hydroxythreonine-4-phosphate dehydrogenase: pdxA (HPOKI898_08130).
2-Amino-3-oxo-4-phosphonooxybutyrate => 3-Amino-2-oxopropyl phosphate. 2-Amino-3-oxo-4-phosphonooxybutyrate <=> 3-Amino-2-oxopropyl phosphate + CO2 (R07406, EC 1.1.1.262). Catalysed by 4-hydroxythreonine-4-phosphate dehydrogenase: pdxA.
3-Amino-2-oxopropyl phosphate => Pyridoxine phosphate. 3-Amino-2-oxopropyl phosphate + 1-Deoxy-D-xylulose 5-phosphate <=> Pyridoxine phosphate + Orthophosphate + 2 H2O (R05838, EC 2.6.99.2). Catalysed by pyridoxine 5-phosphate synthase: HPOKI898_08125.
O-Phospho-4-hydroxy-L-threonine => 4-Hydroxy-L-threonine. O-Phospho-4-hydroxy-L-threonine + H2O <=> 4-Hydroxy-L-threonine + Orthophosphate (R05086, EC 4.2.3.1). Catalysed by threonine synthase: HPOKI898_00795.

Name of this pathway: Vitamin B6 metabolism - Helicobacter pylori oki898
KEGG pathway hpyj00750
Class: Metabolism > Metabolism of cofactors and vitamins
